A KEGG organism pathway
Organism: Streptomyces sp. FR-008 (Prokaryotes > Bacteria > Actinomycetota > Streptomyces)
The steps and any description are KEGG's general ones. This genome's genes are matched to them by orthology.
Only part of this genome's gene assignments is listed here.

## Reactions
L-Methionine => S-Adenosyl-L-methionine. Orthophosphate + Diphosphate + S-Adenosyl-L-methionine <=> ATP + L-Methionine + H2O (R00177, EC 2.5.1.6). Catalysed by S-adenosylmethionine synthetase: SFR_6251.
cis-beta-D-Glucosyl-2-hydroxycinnamate => cis-2-Hydroxycinnamate. cis-beta-D-Glucosyl-2-hydroxycinnamate + H2O <=> cis-2-Hydroxycinnamate + D-Glucose (R04998, EC 3.2.1.21). Catalysed by beta-glucosidase: bgl (SFR_4582).

This pathway is Biosynthesis of various plant secondary metabolites - Streptomyces sp. FR-008.
KEGG pathway stfr00999
Class: Metabolism > Biosynthesis of other secondary metabolites
